One subsystem of 1383068.3 (emmamglass/Bacterial_Pathogens_GENRE_Database), a genome-scale metabolic model of Campylobacter jejuni subsp. jejuni 00-2544: 19 reactions and 16 genes.
The model file names no subsystems; reactions are grouped by the subsystem or pathway that their identifiers have in BiGG, VMH, KEGG or MetaCyc, so a group may be only a fragment of its pathway.
Gene identifiers with a prefix, such as cjp:A911_00075, appear to be sequence matches in KEGG and can belong to other species.

1. 7-carboxy-7-carbaguanine:ammonia ligase (ADP-forming), EC 6.3.4.20
   2-amino-4-oxo-4,7-dihydro-3H-pyrrolo[2,3-d]pyrimidine-5-carboxylate + ATP + NH3 → 7-Cyano-7-deazaguanine + H2O + ADP + Phosphate + H+  (cytosol)
   Genes: cjp:A911_00075

2. 7-Aminomethyl-7-Carbaguanine:Nadp+ Oxidoreductase, EC 1.7.1.13
   2 NADP + Base Q ⇌ 7-Cyano-7-deazaguanine + 2 NADPH + 3 H+  (cytosol)
   Genes: cje:Cj1724c

3. Aminodeoxychorismate Synthase, EC 2.6.1.85
   L-Glutamine + Chorismate ⇌ ADC + L-Glutamate  (cytosol)
   Genes: cji:CJSA_0816 or cji:CJSA_0815

4. Folylpolyglutamate synthase, EC 6.3.2.17
   ATP + L-Glutamate + Tetrahydrofolate ⇌ THF-L-glutamate + ADP + Phosphate + H+  (cytosol)
   Genes: cjej:N564_01055

5. Tetrahydrofolyl-[Glu](n):L-glutamate gamma-ligase (ADP-forming), EC 6.3.2.17
   ATP + L-Glutamate ⇌ ADP + Phosphate + THF-L-glutamate  (cytosol)
   Genes: cjej:N564_01055

6. 7,8-dihydrofolate synthetase, EC 6.3.2.12, 6.3.2.17
   ATP + L-Glutamate + Dihydropteroate → Dihydrofolate + ADP + Phosphate + H+  (cytosol)
   Genes: cjej:N564_01055

7. Aminodeoxychorismate Lyase, EC 4.1.3.38
   ADC → ABEE + Pyruvate + H+  (cytosol)
   Genes: cji:CJSA_0816

8. (2-amino-4-hydroxy-7,8-dihydropteridin-6-yl)methyl-diphosphate:4-aminobenzoate 2-amino-4-hydroxydihydropteridine-6-methenyltransferase, EC 2.5.1.15
   2-Amino-4-hydroxy-6-hydroxymethyl-7-8-dihydropteridinediphosphate + ABEE → Dihydropteroate + PPi  (cytosol)
   Genes: cje:Cj0585

9. 2-Amino-4-hydroxy-6-hydroxymethyl-7,8-dihydropteridine:4-, EC 2.5.1.15
   ABEE + 6-hydroxymethyl dihydropterin ⇌ H2O + Dihydropteroate  (cytosol)
   Genes: cje:Cj0585

10. Gtp 8,9-Hydrolase, EC 3.5.4.16
   H2O + GTP → Formamidopyrimidine nucleoside triphosphate + H+  (cytosol)
   Genes: wsu:WS2117 or cje:Cj0194 or cje:Cj0705

11. Formamidopyrimidine Nucleoside Triphosphate Amidohydrolase, EC 3.5.4.16
   H2O + Formamidopyrimidine nucleoside triphosphate ⇌ 2,5-Diaminopyrimidine nucleoside triphosphate + Formate + H+  (cytosol)
   Genes: wsu:WS2117 or cje:Cj0194 or cje:Cj0705

12. 2,5-Diaminopyrimidine Nucleoside Triphosphate Mutase, EC 3.5.4.16
   2,5-Diaminopyrimidine nucleoside triphosphate ⇌ 2,5-Diamino-6-(5'-triphosphoryl-3',4'-trihydroxy-2'-oxopentyl)- amino-4-oxopyrimidine  (cytosol)
   Genes: wsu:WS2117 or cje:Cj0194 or cje:Cj0705

13. 2-Amino-4-Hydroxy-6-(Erythro-1,2,3-Trihydroxypropyl) Dihydropteridine Triphosphate Hydrolase, EC 3.5.4.16
   2,5-Diamino-6-(5'-triphosphoryl-3',4'-trihydroxy-2'-oxopentyl)- amino-4-oxopyrimidine → 7,8-Dihydroneopterin 3'-triphosphate + H2O  (cytosol)
   Genes: wsu:WS2117 or cje:Cj0194 or cje:Cj0705

14. 2-Amino-4-Hydroxy-6-(Erythro-1,2,3-Trihydroxypropyl) Dihydropteridine Triphosphate Lyase, EC 4.2.3.12
   7,8-Dihydroneopterin 3'-triphosphate ⇌ Triphosphate + 6-Pyruvoyltetrahydropterin  (cytosol)
   Genes: cje:Cj0159c

15. 7,8-Dihydroneopterin 3'-Triphosphate Acetaldehyde-Lyase (6-Carboxy-5,6,7,8-Tetrahydropterin And Triphosphate-Forming), EC 4.1.2.50
   H2O + 7,8-Dihydroneopterin 3'-triphosphate ⇌ 2-amino-4-oxo-3,4,5,6,7,8-hexahydropteridine-6-carboxylate + Acetaldehyde + H+ + Triphosphate  (cytosol)
   Genes: cje:Cj0159c

16. 2-Amino-4-Hydroxy-6-(Erythro-1,2,3-Trihydroxypropyl) Dihydropteridine Triphosphate Phosphohydrolase (Alkaline Optimum), EC 3.1.3.1
   3 H2O + 7,8-Dihydroneopterin 3'-triphosphate → 3 Phosphate + 2 H+ + Dihydroneopterin  (cytosol)
   Genes: llm:llmg_1854

17. Dihydroneopterin Aldolase, EC 4.1.2.25
   Dihydroneopterin ⇌ Glycolaldehyde + 6-hydroxymethyl dihydropterin  (cytosol)
   Genes: cje:Cj0356c

18. 2-amino-4-hydroxy-6-hydroxymethyldihydropteridine diphosphokinase, EC 2.7.6.3
   ATP + 6-hydroxymethyl dihydropterin ⇌ AMP + 2 H+ + 2-Amino-4-hydroxy-6-hydroxymethyl-7-8-dihydropteridinediphosphate  (cytosol)
   Genes: mfv:Mfer_0488 or cje:Cj0065c

19. Molybdenum Cofactor Biosynthesis Protein 1, EC 4.1.99.18
   H2O + GTP → 8-amino-2,12,12-trihydroxy-4,4a,5a,6,9,10,11,11a,12,12a-decahydro-[1,3,2]dioxaphosphinino[4',5':5,6]pyrano[3,2-g]pteridine 2-oxide + PPi + H+  (cytosol)
   Genes: bgl:bglu_2g06740 or cjn:ICDCCJ07001_158

Subsystem: Folate biosynthesis